# alpha-Linolenic acid metabolism - Campylobacter jejuni subsp. jejuni 81116
KEGG pathway cju00592
Organism: Campylobacter jejuni subsp. jejuni 81116 (Prokaryotes > Bacteria > Campylobacterota > Campylobacter)
Genes are placed on KEGG's reference pathway by orthology. The organism may not use every step.
Class: Metabolism > Lipid metabolism

Reactions
Phosphatidylcholine => (9Z,12Z,15Z)-Octadecatrienoic acid. Phosphatidylcholine + H2O <=> 1-Acyl-sn-glycero-3-phosphocholine + (9Z,12Z,15Z)-Octadecatrienoic acid (R07859, EC 3.1.1.4). Catalysed by phospholipase A1/A2: pldA (C8J_1267).
Phosphatidylcholine => (9Z,12Z,15Z)-Octadecatrienoic acid. Phosphatidylcholine + H2O <=> 2-Acyl-sn-glycero-3-phosphocholine + (9Z,12Z,15Z)-Octadecatrienoic acid (R07860, EC 3.1.1.32). Catalysed by phospholipase A1/A2: pldA.
